One subsystem of CG (cumbof/muODE), a genome-scale metabolic model of an organism or community that the file does not name: 3 reactions and 3 genes.

- ATP + GLCN => H+ + ADP + 6-Phospho-D-gluconate in the cytosol. ATP:D-Gluconate 6-phosphotransferase (EC 2.7.1.12), encoded by CP102272_1_1219 or CP102272_1_1902.
- NAD + GLCN <=> H+ + NADH + 5-Dehydrogluconate in the cytosol. D-Gluconate:NAD+ 5-oxidoreductase (EC 1.1.1.69), encoded by CP102272_1_1751.
- NADP + GLCN <=> H+ + NADPH + 5-Dehydrogluconate in the cytosol. D-Gluconate:NADP+ 5-oxidoreductase (EC 1.1.1.69), encoded by CP102272_1_1751.

Subsystem: L-idonate degradation